Cardiolipin Biosynthesis CL(18:0/16:0/22:5(4Z,7Z,10Z,13Z,16Z)/20:3(11Z,14Z,17Z)) (SMP0212161)

Organism: Homo sapiens
Category: Metabolite Pathway / Metabolic

Summary
Cardiolipin (CL) is an important component of the inner mitochondrial membrane where it constitutes about 20% of the total lipid composition. It is essential for the optimal function of numerous enzymes that are involved in mitochondrial energy metabolism (Wikipedia). Cardiolipin biosynthesis occurs mainly in the mitochondria, but there also exists an alternative synthesis route for CDP-diacylglycerol that takes place in the endoplasmic reticulum. This second route may supplement this pathway. All membrane-localized enzymes are coloured dark green in the image. First, dihydroxyacetone phosphate (or glycerone phosphate) from glycolysis is used by the cytosolic enzyme glycerol-3-phosphate dehydrogenase [NAD(+)] to synthesize sn-glycerol 3-phosphate. Second, the mitochondrial outer membrane enzyme glycerol-3-phosphate acyltransferase esterifies an acyl-group to the sn-1 position of sn-glycerol 3-phosphate to form 1-acyl-sn-glycerol 3-phosphate (lysophosphatidic acid or LPA). Third, the enzyme 1-acyl-sn-glycerol-3-phosphate acyltransferase converts LPA into phosphatidic acid (PA or 1,2-diacyl-sn-glycerol 3-phosphate) by esterifying an acyl-group to the sn-2 position of the glycerol backbone. PA is then transferred to the inner mitochondrial membrane to continue cardiolipin synthesis. Fourth, magnesium-dependent phosphatidate cytidylyltransferase catalyzes the conversion of PA into CDP-diacylglycerol. Fifth, CDP-diacylglycerol--glycerol-3-phosphate 3-phosphatidyltransferase synthesizes phosphatidylglycerophosphate (PGP). Sixth, phosphatidylglycerophosphatase and protein-tyrosine phosphatase dephosphorylates PGP to form phosphatidylglycerol (PG). Last, cardiolipin synthase catalyzes the synthesis of cardiolipin by transferring a phosphatidyl group from a second CDP-diacylglycerol to PG. It requires a divalent metal cation cofactor.

Proteins
Glycerol-3-phosphate dehydrogenase [NAD(+)], cytoplasmic (GPD1, P21695); 1-Acyl-sn-glycerol-3-phosphate acyltransferase epsilon (AGPAT5, Q9NUQ2); Phosphatidate cytidylyltransferase 2 (CDS2, O95674); CDP-diacylglycerol--glycerol-3-phosphate 3-phosphatidyltransferase, mitochondrial (PGS1, Q32NB8); Phosphatidylglycerophosphatase and protein-tyrosine phosphatase 1 (PTPMT1, Q8WUK0); Cardiolipin synthase (CRLS1, Q9UJA2); Glycerol-3-phosphate acyltransferase

Genes in the diagram
GPAM

Metabolites
CDP-DG(18:0/16:0); Coenzyme A; Cytidine monophosphate; Cytidine triphosphate; Dihydroxyacetone phosphate; Glycerol 3-phosphate; Heptadecanoyl-CoA; Hydrogen Ion; LysoPA(18:0/0:0); NAD; NADH; PA(18:0/16:0); PG(16:0/16:0); PGP(18:0/16:0); Phosphate; Pyrophosphate; Water

Reactions among these elements
1. Cytidine triphosphate + PA(18:0/16:0) => Pyrophosphate + CDP-DG(18:0/16:0); catalysed by Phosphatidate cytidylyltransferase 2 (CDS2)
2. Dihydroxyacetone phosphate + NADH => Glycerol 3-phosphate + NAD; catalysed by Glycerol-3-phosphate dehydrogenase [NAD(+)], cytoplasmic (GPD1)
3. CDP-DG(18:0/16:0) + Glycerol 3-phosphate => PGP(18:0/16:0) + Cytidine monophosphate; catalysed by CDP-diacylglycerol--glycerol-3-phosphate 3-phosphatidyltransferase, mitochondrial (PGS1)

References
PMID 16678169, PMID 21173190, PMID 22409430, PMID 18238778, PMID 16460752, PMID 24549054, PMID 7772607, PMID 14702039, PMID 17974005